One subsystem of ec042 (PaulineGHG/aucomana), a genome-scale metabolic model of an organism or community that the file does not name: 5 reactions and 11 genes.

1. Acetate kinase
   ATP + acetate <-> ADP + acetyl phosphate  (cytosol)
   Genes: (EC042_2537) or (EC042_3407) or (EC042_2016)

2. phosphate acetyltransferase
   phosphate + acetyl-CoA <-> acetyl phosphate + CoA  (cytosol)
   Genes: (EC042_2538) or (EC042_2662) or (EC042_2657) or (EC042_2743)

3. acetate CoA-transferase
   butanoyl-CoA + acetate <-> butanoate + acetyl-CoA  (cytosol)
   Genes: (EC042_1861) or (EC042_2463) or (EC042_2462)

4. acetate CoA-transferase
   3-hydroxy-5-oxohexanoyl-CoA + acetate -> 3-hydroxy-5-oxohexanoate + acetyl-CoA  (cytosol)
   Genes: (EC042_2463) or (EC042_2462)

5. (S)-3-hydroxybutanoyl-CoA dehydrogenase
   (S)-3-hydroxybutanoyl-CoA <-> H2O + crotonyl-CoA  (cytosol)
   Genes: EC042_2581

Genes: EC042_2537, EC042_3407, EC042_2016, EC042_2538, EC042_2662, EC042_2657, EC042_2743, EC042_1861, EC042_2463, EC042_2462, EC042_2581

Subsystem: gallate degradation III (anaerobic)